# O-Antigen nucleotide sugar biosynthesis - Mycobacterium tuberculosis variant africanum
KEGG pathway maf00541
Organism: Mycobacterium tuberculosis variant africanum (Prokaryotes > Bacteria > Actinomycetota > Mycobacterium)
The steps and any description are KEGG's general ones. This genome's genes are matched to them by orthology.
Class: Metabolism > Glycan biosynthesis and metabolism

The O-antigen is a repetitive glycan polymer with a repeat unit of two to six sugar residues, and comprises the outermost and immunogenic domain of the lipopolysaccharide (map00540). Most of the sugar residues are derived from nucleotide sugars and the genes for their biosynthesis seem to be well conserved among Gram-negative bacterial species. They include UDP-sugars synthesized from Glc-1P via UDP-Glc or from GlcNAc-1P via UDP-GlcNAc, GDP-sugars synthesized from Fru-6P via GDP-Man, and dTDP-sugars and CDP-sugars synthesized from Glc-1P via dTDP-Glc and CDP-Glc, respectively. CMP-sugars are also synthesized from UDP-GlcNAc. The O-antigen nucleotide sugar biosynthesis genes often form gene clusters with glycosyltransferase genes and other processing genes such as for translocation and polymerization.

[dTDP-L-Rha biosynthesis, Glc-1P => dTDP-L-Rha (module M00793, complete in this genome)]
Step 1: D-Glucose 1-phosphate => dTDP-glucose. dTTP + D-Glucose 1-phosphate <=> Diphosphate + dTDP-glucose (R02328, EC 2.7.7.24). Catalysed by glucose-1-phosphate thymidylyltransferase: rmlA (MAF_03360).
Step 2: dTDP-glucose => dTDP-4-oxo-6-deoxy-D-glucose. dTDP-glucose <=> dTDP-4-oxo-6-deoxy-D-glucose + H2O (R06513, EC 4.2.1.46). Catalysed by dTDP-glucose 4,6-dehydratase: rmlB (MAF_34790), MAF_37990.
Step 3: dTDP-4-oxo-6-deoxy-D-glucose <=> dTDP-4-dehydro-beta-L-rhamnose (R06514, EC 5.1.3.13). Catalysed by dTDP-4-dehydrorhamnose 3,5-epimerase: rmlC (MAF_34800).
Step 4: dTDP-4-dehydro-beta-L-rhamnose => dTDP-L-rhamnose. dTDP-L-rhamnose + NADP+ <=> dTDP-4-dehydro-beta-L-rhamnose + NADPH + H+ (R02777, EC 1.1.1.133). Catalysed by dTDP-4-dehydrorhamnose reductase: rmlD (MAF_32770).

[GDP-D-Rha biosynthesis, GDP-Man => GDP-D-Rha (module M01018, complete in this genome)]
Step 1: GDP-mannose => GDP-4-dehydro-6-deoxy-D-mannose. GDP-mannose <=> GDP-4-dehydro-6-deoxy-D-mannose + H2O (R00888, EC 4.2.1.47). Catalysed by GDPmannose 4,6-dehydratase: gmdA (MAF_15380).
Step 2: GDP-4-dehydro-6-deoxy-D-mannose => GDP-6-deoxy-D-mannose. GDP-6-deoxy-D-mannose + NAD+ <=> GDP-4-dehydro-6-deoxy-D-mannose + NADH + H+ (R03397, EC 1.1.1.281). Catalysed by GDP-4-dehydro-6-deoxy-D-mannose reductase: gca (MAF_01130). Alternatively: GDP-6-deoxy-D-mannose + NADP+ <=> GDP-4-dehydro-6-deoxy-D-mannose + NADPH + H+ (R03399, EC 1.1.1.281). Catalysed by GDP-4-dehydro-6-deoxy-D-mannose reductase: gca.

[Further reactions]
UDP-glucose => UDP-glucuronate. UDP-glucose + H2O + 2 NAD+ <=> UDP-glucuronate + 2 NADH + 2 H+ (R00286, EC 1.1.1.22). Catalysed by UDPglucose 6-dehydrogenase: udgA (MAF_03240).
dTDP-4-oxo-6-deoxy-D-glucose => dTDP-4-amino-4,6-dideoxy-D-galactose. dTDP-4-amino-4,6-dideoxy-D-galactose + 2-Oxoglutarate <=> dTDP-4-oxo-6-deoxy-D-glucose + L-Glutamate (R04438, EC 2.6.1.59). Catalysed by dTDP-4-amino-4,6-dideoxygalactose transaminase: MAF_15290.
GDP-4-dehydro-6-deoxy-D-mannose => GDP-L-fucose. GDP-L-fucose + NADP+ <=> GDP-4-dehydro-6-deoxy-D-mannose + NADPH + H+ (R05692, EC 1.1.1.271). Catalysed by GDP-L-fucose synthase: epiA (MAF_15390).
D-Glucose 1-phosphate <=> UDP-glucose. UTP + D-Glucose 1-phosphate <=> Diphosphate + UDP-glucose (R00289, EC 2.7.7.9). Catalysed by UTP--glucose-1-phosphate uridylyltransferase: galU (MAF_10030).
N-Acetyl-alpha-D-glucosamine 1-phosphate => UDP-N-acetyl-alpha-D-glucosamine. UTP + N-Acetyl-alpha-D-glucosamine 1-phosphate <=> Diphosphate + UDP-N-acetyl-alpha-D-glucosamine (R00416, EC 2.7.7.23). Catalysed by bifunctional UDP-N-acetylglucosamine pyrophosphorylase / glucosamine-1-phosphate N-acetyltransferase: glmU (MAF_10280).

[Other genes on the map]
galE2 (MAF_05080): putative UDP-glucose 4-epimerase GALE2 (galactowaldenase) [K01784; EC 5.1.3.2]
galE1 (MAF_36410): UDP-glucose 4-epimerase GALE1 (galactowaldenase) [K01784; EC 5.1.3.2]
MAF_34830: putative dTDP-glucose 4,6-dehydratase [K01784; EC 5.1.3.2]
glf (MAF_38240): UDP-galactopyranose mutase GLF (UDP-GALP mutase) [K01854; EC 5.4.99.9]
manA (MAF_32660): putative mannose-6-phosphate isomerase MANA (phosphomannose isomerase) [K01809; EC 5.3.1.8]
pmmA (MAF_32680): putative phosphomannomutase PMMA (PMM) (phosphomannose mutase) [K01840; EC 5.4.2.8]
pmmB (MAF_33190): putative phosphomannomutase PMMB (phosphomannose mutase) [K01840; EC 5.4.2.8]

[Compounds on the reference map, across all species]
UDP-glucose; UDP-N-acetyl-alpha-D-glucosamine; UDP-alpha-D-galactose; D-Fructose 6-phosphate; GDP-mannose; D-Glucose 1-phosphate; CMP-N-acetylneuraminate; UDP-glucuronate; UDP-N-acetyl-D-galactosamine; N-Acetylneuraminate; D-Mannose 6-phosphate; GDP-L-fucose; CDP-glucose; UDP-D-galacturonate; D-Mannose 1-phosphate; N-Acetyl-D-mannosamine; dTDP-4-dehydro-beta-L-rhamnose; dTDP-glucose; UDP-N-acetyl-D-mannosamine; CDP-4-dehydro-6-deoxy-D-glucose; GDP-4-dehydro-6-deoxy-D-mannose; CDP-abequose; UDP-L-iduronate; GDP-6-deoxy-D-talose; GDP-6-deoxy-D-mannose; dTDP-6-deoxy-beta-L-talose; dTDP-L-rhamnose; CDP-3,6-dideoxy-D-glucose; CDP-3,6-dideoxy-D-mannose; UDP-alpha-D-galactofuranose; dTDP-4-amino-4,6-dideoxy-D-glucose; CDP-4-dehydro-3,6-dideoxy-D-glucose; dTDP-4-amino-4,6-dideoxy-D-galactose; N-Acetyl-alpha-D-glucosamine 1-phosphate; UDP-N-acetyl-2-amino-2-deoxy-D-glucuronate; UDP-2-acetamido-4-dehydro-2,6-dideoxyglucose; UDP-2-acetamido-4-amino-2,4,6-trideoxy-alpha-D-glucose; dTDP-4-acetamido-4,6-dideoxy-D-glucose; UDP-N-acetyl-D-mannosaminouronate; dTDP-D-fucose; dTDP-4-oxo-6-deoxy-D-glucose; dTDP-3-oxo-6-deoxy-D-glucose; dTDP-3-amino-3,6-dideoxy-D-glucose; UDP-N-acetyl-D-galactosaminuronic acid; CDP-4-dehydro-3,6-dideoxy-D-glucose epimer; CDP-ascarylose; UDP-2,3-diacetamido-2,3-dideoxy-alpha-D-glucuronate; UDP-2,3-diacetamido-2,3-dideoxy-alpha-D-mannuronate; UDP-2-acetamido-2,6-dideoxy-beta-L-arabino-hexos-4-ulose; dTDP-3-amino-3,6-dideoxy-alpha-D-galactopyranose; dTDP-3-dehydro-6-deoxy-alpha-D-galactopyranose; UDP-4-amino-4,6-dideoxy-N-acetyl-beta-L-altrosamine; UDP-2,4-bis(acetamido)-2,4,6-trideoxy-beta-L-altropyranose; 2,4-Bis(acetamido)-2,4,6-trideoxy-beta-L-altropyranose; Pseudaminic acid; CMP-pseudaminic acid; dTDP-3-acetamido-3,6-dideoxy-alpha-D-galactopyranose; UDP-2-acetamido-3-amino-2,3-dideoxy-alpha-D-glucuronate; UDP-2-acetamido-2-deoxy-alpha-D-ribo-hex-3-uluronate; dTDP-4-acetamido-4,6-dideoxy-alpha-D-galactose; GDP-4-dehydro-3,6-dideoxy-alpha-D-mannose; GDP-beta-L-colitose; GDP-4-amino-4,6-dideoxy-alpha-D-mannose; GDP-4-acetamido-4,6-dideoxy-alpha-D-mannose; dTDP-alpha-D-fucofuranose; UDP-2-acetamido-2,6-dideoxy-beta-L-talose; UDP-2-acetamido-2,6-dideoxy-beta-L-lyxo-4-hexulose; UDP-N-acetyl-beta-L-fucosamine; UDP-2-acetamido-2-deoxy-alpha-D-galacturonamide; UDP-2,3-dideoxy-2-acetamido-3-acetamidino-alpha-D-mannuronic acid; UDP-2-acetamido-4-(D-alanylamino)-2,4,6-trideoxy-alpha-D-glucopyranose; UDP-2-acetamido-4-(D-alanylamino)-2,4,6-trideoxy-alpha-D-mannopyranose; 2-Acetamido-4-(D-alanylamino)-2,4,6-trideoxy-D-mannopyranose; 5-N-Acetyl-7-N-(D-alanyl)-legionaminic acid; CMP-5-N-acetyl-7-N-(D-alanyl)-legionaminic acid; UDP-2,4-diacetamido-2,4,6-trideoxy-beta-L-idose; UDP-2,4-diacetamido-2,4,6-trideoxy-beta-L-gulose; 2,4-Diacetamido-2,4,6-trideoxy-beta-L-gulose; 5,7-Diacetamido-3,5,7,9-tetradeoxy-L-glycero-D-galacto-non-2-ulosonic acid; CMP-5,7-diacetamido-3,5,7,9-tetradeoxy-L-glycero-D-galacto-non-2-ulosonic acid; dTDP-3-acetamido-3,6-dideoxy-alpha-D-glucose; UDP-2-acetamido-2,6-dideoxy-beta-L-mannose; UDP-2-acetamido-2,6-dideoxy-beta-L-glucose; UDP-2-acetamido-2,6-dideoxy-alpha-D-galactose; UDP-2-acetamido-2,6-dideoxy-alpha-D-glucose; UDP-2,6-dideoxy-2-acetamidino-beta-L-galactose; UDP-4-amino-4,6-dideoxy-N-acetyl-beta-L-idosamine; GDP-N-formyl-alpha-D-perosamine; UDP-2-acetamido-4-amino-2,4,6-trideoxy-D-galactose; UDP-2-acetamido-2-deoxy-L-altruronic acid

[Modules complete in this genome]
dTDP-L-Rha biosynthesis, Glc-1P => dTDP-L-Rha (M00793)
GDP-L-Fuc biosynthesis, GDP-Man => GDP-L-Fuc (M01016)
GDP-D-Rha biosynthesis, GDP-Man => GDP-D-Rha (M01018)

[Related pathways]
Amino sugar and nucleotide sugar metabolism
